Beta oxidation of di-unsaturated fatty acids (n-6) (peroxisomal) in Homo sapiens
Subsystem of ecModel_batch (SysBioChalmers/EnzymeConstrained_humanModels), a genome-scale metabolic model of Homo sapiens. It holds 55 reactions and 10 genes.

1. (arm) (arm_HMR_3301)
   linoleoyl-CoA + O2 → pmet_HMR_3301  (peroxisome)
   Genes: ACOX3 or ACOX1

2. (No1) (HMR_3301No1)
   12.8601 prot_O15254 [extracellular] + pmet_HMR_3301 [peroxisome] → H2O2 [peroxisome] + trans,cis,cis-2,9,12-octadecatrienoyl-CoA [peroxisome]
   Genes: ACOX3

3. (No1) (HMR_3302No1)
   H2O [peroxisome] + trans,cis,cis-2,9,12-octadecatrienoyl-CoA [peroxisome] + 1.5288e-07 prot_Q08426 [extracellular] → (3S)-3-hydroxylinoleoyl-CoA [peroxisome]
   Genes: EHHADH

4. (arm) (arm_HMR_3304)
   (3S)-3-hydroxylinoleoyl-CoA + NAD+ → pmet_HMR_3304  (peroxisome)
   Genes: EHHADH or HSD17B4

5. (No1) (HMR_3304No1)
   1.5288e-07 prot_Q08426 [extracellular] + pmet_HMR_3304 [peroxisome] → 3-oxolinoleoyl-CoA [peroxisome] + H+ [peroxisome] + NADH [peroxisome]
   Genes: EHHADH

6. (arm) (arm_HMR_3305)
   3-oxolinoleoyl-CoA + CoA → pmet_HMR_3305  (peroxisome)
   Genes: ACAA1 or MYO5B

7. (No1) (HMR_3305No1)
   1.8769e-05 prot_P09110 [extracellular] + pmet_HMR_3305 [peroxisome] → acetyl-CoA [peroxisome] + cis,cis-palmito-7,10-dienoyl-CoA [peroxisome]
   Genes: ACAA1

8. (arm) (arm_HMR_3306)
   cis,cis-palmito-7,10-dienoyl-CoA + O2 → pmet_HMR_3306  (peroxisome)
   Genes: ACOX3 or ACOX1

9. (No1) (HMR_3306No1)
   12.8601 prot_O15254 [extracellular] + pmet_HMR_3306 [peroxisome] → H2O2 [peroxisome] + trans,cis,cis-2,7,10-hexadecatrienoyl-CoA [peroxisome]
   Genes: ACOX3

10. (No1) (HMR_3307No1)
   H2O [peroxisome] + trans,cis,cis-2,7,10-hexadecatrienoyl-CoA [peroxisome] + 1.5288e-07 prot_Q08426 [extracellular] → (3S)-3-hydroxy-cis,cis-palmito-7,10-dienoyl-CoA [peroxisome]
   Genes: EHHADH

11. (arm) (arm_HMR_3309)
   (3S)-3-hydroxy-cis,cis-palmito-7,10-dienoyl-CoA + NAD+ → pmet_HMR_3309  (peroxisome)
   Genes: EHHADH or HSD17B4

12. (No1) (HMR_3309No1)
   1.5288e-07 prot_Q08426 [extracellular] + pmet_HMR_3309 [peroxisome] → 3-oxo-cis,cis-7,10-hexadecadienoyl-CoA [peroxisome] + H+ [peroxisome] + NADH [peroxisome]
   Genes: EHHADH

13. (arm) (arm_HMR_3310)
   3-oxo-cis,cis-7,10-hexadecadienoyl-CoA + CoA → pmet_HMR_3310  (peroxisome)
   Genes: ACAA1 or MYO5B

14. (No1) (HMR_3310No1)
   1.8769e-05 prot_P09110 [extracellular] + pmet_HMR_3310 [peroxisome] → acetyl-CoA [peroxisome] + cis,cis-myristo-5,8-dienoyl-CoA [peroxisome]
   Genes: ACAA1

15. (arm) (arm_HMR_3311)
   cis,cis-myristo-5,8-dienoyl-CoA + O2 → pmet_HMR_3311  (peroxisome)
   Genes: ACOX3 or ACOX1

16. (No1) (HMR_3311No1)
   12.8601 prot_O15254 [extracellular] + pmet_HMR_3311 [peroxisome] → H2O2 [peroxisome] + trans-2-cis,cis-5,8-tetradecatrienoyl-CoA [peroxisome]
   Genes: ACOX3

17. (No1) (HMR_3312No1)
   H2O [peroxisome] + trans-2-cis,cis-5,8-tetradecatrienoyl-CoA [peroxisome] + 1.5288e-07 prot_Q08426 [extracellular] → 3(S)-hydroxy-(5Z,8Z)-tetradecadienoyl-CoA [peroxisome]
   Genes: EHHADH

18. (arm) (arm_HMR_3314)
   3(S)-hydroxy-(5Z,8Z)-tetradecadienoyl-CoA + NAD+ → pmet_HMR_3314  (peroxisome)
   Genes: EHHADH or HSD17B4

19. (No1) (HMR_3314No1)
   1.5288e-07 prot_Q08426 [extracellular] + pmet_HMR_3314 [peroxisome] → 3-oxo-cis,cis-5,8-tetradecadienoyl-CoA [peroxisome] + H+ [peroxisome] + NADH [peroxisome]
   Genes: EHHADH

20. (arm) (arm_HMR_3315)
   3-oxo-cis,cis-5,8-tetradecadienoyl-CoA + CoA → pmet_HMR_3315  (peroxisome)
   Genes: ACAA1 or MYO5B

21. (No1) (HMR_3315No1)
   1.8769e-05 prot_P09110 [extracellular] + pmet_HMR_3315 [peroxisome] → acetyl-CoA [peroxisome] + cis,cis-3,6-dodecadienoyl-CoA [peroxisome]
   Genes: ACAA1

22. (arm) (arm_HMR_3316)
   cis,cis-3,6-dodecadienoyl-CoA + O2 → pmet_HMR_3316  (peroxisome)
   Genes: EHHADH or ECI1 or ECI2

23. (No1) (HMR_3316No1)
   1.5288e-07 prot_Q08426 [extracellular] + pmet_HMR_3316 [peroxisome] → H2O2 [peroxisome] + trans,cis-lauro-2,6-dienoyl-CoA [peroxisome]
   Genes: EHHADH

24. (No1) (HMR_3317No1)
   H2O [peroxisome] + trans,cis-lauro-2,6-dienoyl-CoA [peroxisome] + 1.5288e-07 prot_Q08426 [extracellular] → (3S)-3-hydroxydodec-cis-6-enoyl-CoA [peroxisome]
   Genes: EHHADH

25. (arm) (arm_HMR_3319)
   (3S)-3-hydroxydodec-cis-6-enoyl-CoA + NAD+ → pmet_HMR_3319  (peroxisome)
   Genes: EHHADH or HSD17B4

26. (No1) (HMR_3319No1)
   1.5288e-07 prot_Q08426 [extracellular] + pmet_HMR_3319 [peroxisome] → 3-oxolaur-6-cis-enoyl-CoA [peroxisome] + H+ [peroxisome] + NADH [peroxisome]
   Genes: EHHADH

27. (arm) (arm_HMR_3320)
   3-oxolaur-6-cis-enoyl-CoA + CoA → pmet_HMR_3320  (peroxisome)
   Genes: ACAA1 or MYO5B

28. (No1) (HMR_3320No1)
   1.8769e-05 prot_P09110 [extracellular] + pmet_HMR_3320 [peroxisome] → 4-cis-decenoyl-CoA [peroxisome] + acetyl-CoA [peroxisome]
   Genes: ACAA1

29. (arm) (arm_HMR_3321)
   4-cis-decenoyl-CoA → pmet_HMR_3321  (peroxisome)
   Genes: ACOX3 or ACOX1

30. (No1) (HMR_3321No1)
   12.8601 prot_O15254 [extracellular] + pmet_HMR_3321 [peroxisome] → 2-trans-4-cis-decadienoyl-CoA [peroxisome] + 2 H+ [peroxisome]
   Genes: ACOX3

31. (arm) (arm_HMR_3322)
   2-trans-4-cis-decadienoyl-CoA + NAD+ → pmet_HMR_3322  (peroxisome)
   Genes: DECR1 or DECR2

32. (No1) (HMR_3322No1)
   6.4094e-05 prot_Q16698 [extracellular] + pmet_HMR_3322 [peroxisome] → H+ [peroxisome] + NADH [peroxisome] + trans-3-decenoyl-CoA [peroxisome]
   Genes: DECR1

33. (reversible) (arm) (arm_HMR_3323_REV)
   trans-3-decenoyl-CoA → pmet_HMR_3323_REV  (peroxisome)
   Genes: EHHADH or ECI1 or ECI2

34. (reversible) (No1) (HMR_3323_REVNo1)
   1.5288e-07 prot_Q08426 [extracellular] + pmet_HMR_3323_REV [peroxisome] → (2E)-decenoyl-CoA [peroxisome]
   Genes: EHHADH

35. (arm) (arm_HMR_3323)
   (2E)-decenoyl-CoA → pmet_HMR_3323  (peroxisome)
   Genes: EHHADH or ECI1 or ECI2

36. (No1) (HMR_3323No1)
   1.5288e-07 prot_Q08426 [extracellular] + pmet_HMR_3323 [peroxisome] → trans-3-decenoyl-CoA [peroxisome]
   Genes: EHHADH

37. (No2) (HMR_3323No2)
   1.0175e-05 prot_P42126 [extracellular] + pmet_HMR_3323 [peroxisome] → trans-3-decenoyl-CoA [peroxisome]
   Genes: ECI1

38. (No3) (HMR_3323No3)
   1.0175e-05 prot_O75521 [extracellular] + pmet_HMR_3323 [peroxisome] → trans-3-decenoyl-CoA [peroxisome]
   Genes: ECI2

39. (reversible) (No2) (HMR_3323_REVNo2)
   1.0175e-05 prot_P42126 [extracellular] + pmet_HMR_3323_REV [peroxisome] → (2E)-decenoyl-CoA [peroxisome]
   Genes: ECI1

40. (reversible) (No3) (HMR_3323_REVNo3)
   1.0175e-05 prot_O75521 [extracellular] + pmet_HMR_3323_REV [peroxisome] → (2E)-decenoyl-CoA [peroxisome]
   Genes: ECI2

41. (No2) (HMR_3322No2)
   6.4094e-05 prot_Q9NUI1 [extracellular] + pmet_HMR_3322 [peroxisome] → H+ [peroxisome] + NADH [peroxisome] + trans-3-decenoyl-CoA [peroxisome]
   Genes: DECR2

42. (No2) (HMR_3321No2)
   12.8601 prot_Q15067 [extracellular] + pmet_HMR_3321 [peroxisome] → 2-trans-4-cis-decadienoyl-CoA [peroxisome] + 2 H+ [peroxisome]
   Genes: ACOX1

43. (No2) (HMR_3320No2)
   1.8769e-05 prot_Q9ULV0 [extracellular] + pmet_HMR_3320 [peroxisome] → 4-cis-decenoyl-CoA [peroxisome] + acetyl-CoA [peroxisome]
   Genes: MYO5B

44. (No2) (HMR_3319No2)
   1.4172e-06 prot_P51659 [extracellular] + pmet_HMR_3319 [peroxisome] → 3-oxolaur-6-cis-enoyl-CoA [peroxisome] + H+ [peroxisome] + NADH [peroxisome]
   Genes: HSD17B4

45. (No2) (HMR_3316No2)
   1.0175e-05 prot_P42126 [extracellular] + pmet_HMR_3316 [peroxisome] → H2O2 [peroxisome] + trans,cis-lauro-2,6-dienoyl-CoA [peroxisome]
   Genes: ECI1

46. (No3) (HMR_3316No3)
   1.0175e-05 prot_O75521 [extracellular] + pmet_HMR_3316 [peroxisome] → H2O2 [peroxisome] + trans,cis-lauro-2,6-dienoyl-CoA [peroxisome]
   Genes: ECI2

47. (No2) (HMR_3315No2)
   1.8769e-05 prot_Q9ULV0 [extracellular] + pmet_HMR_3315 [peroxisome] → acetyl-CoA [peroxisome] + cis,cis-3,6-dodecadienoyl-CoA [peroxisome]
   Genes: MYO5B

48. (No2) (HMR_3314No2)
   1.4172e-06 prot_P51659 [extracellular] + pmet_HMR_3314 [peroxisome] → 3-oxo-cis,cis-5,8-tetradecadienoyl-CoA [peroxisome] + H+ [peroxisome] + NADH [peroxisome]
   Genes: HSD17B4

49. (No2) (HMR_3311No2)
   12.8601 prot_Q15067 [extracellular] + pmet_HMR_3311 [peroxisome] → H2O2 [peroxisome] + trans-2-cis,cis-5,8-tetradecatrienoyl-CoA [peroxisome]
   Genes: ACOX1

50. (No2) (HMR_3310No2)
   1.8769e-05 prot_Q9ULV0 [extracellular] + pmet_HMR_3310 [peroxisome] → acetyl-CoA [peroxisome] + cis,cis-myristo-5,8-dienoyl-CoA [peroxisome]
   Genes: MYO5B

51. (No2) (HMR_3309No2)
   1.4172e-06 prot_P51659 [extracellular] + pmet_HMR_3309 [peroxisome] → 3-oxo-cis,cis-7,10-hexadecadienoyl-CoA [peroxisome] + H+ [peroxisome] + NADH [peroxisome]
   Genes: HSD17B4

52. (No2) (HMR_3306No2)
   12.8601 prot_Q15067 [extracellular] + pmet_HMR_3306 [peroxisome] → H2O2 [peroxisome] + trans,cis,cis-2,7,10-hexadecatrienoyl-CoA [peroxisome]
   Genes: ACOX1

53. (No2) (HMR_3305No2)
   1.8769e-05 prot_Q9ULV0 [extracellular] + pmet_HMR_3305 [peroxisome] → acetyl-CoA [peroxisome] + cis,cis-palmito-7,10-dienoyl-CoA [peroxisome]
   Genes: MYO5B

54. (No2) (HMR_3304No2)
   1.4172e-06 prot_P51659 [extracellular] + pmet_HMR_3304 [peroxisome] → 3-oxolinoleoyl-CoA [peroxisome] + H+ [peroxisome] + NADH [peroxisome]
   Genes: HSD17B4

55. (No2) (HMR_3301No2)
   12.8601 prot_Q15067 [extracellular] + pmet_HMR_3301 [peroxisome] → H2O2 [peroxisome] + trans,cis,cis-2,9,12-octadecatrienoyl-CoA [peroxisome]
   Genes: ACOX1